One subsystem of Annotated_Hydrocow_Kbase (AzizBenA/iABA974_SoF1_GEM), a genome-scale metabolic model of an organism or community that the file does not name: 13 reactions and 15 genes.
The model file names no subsystems; reactions are grouped by the subsystem or pathway that their identifiers have in BiGG, VMH, KEGG or MetaCyc, so a group may be only a fragment of its pathway.

1. N-Succinyl-L-2,6-diaminoheptanedioate:2-oxoglutarate amino-transferase, EC 2.6.1.17
   2-Oxoglutarate + N-Succinyl-L-2,6-diaminopimelate ⇌ L-Glutamate + N-Succinyl-L-2-amino-6-oxopimelate  (cytosol)
   Genes: Annotated_genome.CDS.558
   Rhea 11963; KEGG R04475; MetaNetX MNXR104301

2. acetyl-CoA:2-oxoglutarate C-acetyltransferase (thioester-hydrolysing, carboxymethyl forming), EC 4.1.3.21, 2.3.3.14
   H2O + Acetyl-CoA + 2-Oxoglutarate → CoA + H+ + Homocitrate  (cytosol)
   Genes: Annotated_genome.CDS.1369
   Rhea 12932; KEGG R00271; MetaNetX MNXR106445, MNXR141692

3. N-Succinyl-LL-2,6-diaminoheptanedioate amidohydrolase, EC 3.5.1.18
   H2O + N-Succinyl-L-2,6-diaminopimelate ⇌ Succinate + LL-2,6-Diaminopimelate  (cytosol)
   Genes: Annotated_genome.CDS.476 or (Annotated_genome.CDS.3809 and Annotated_genome.CDS.2170 and Annotated_genome.CDS.2169)
   Rhea 22611; KEGG R02734; MetaNetX MNXR104300

4. LL-2,6-Diaminoheptanedioate 2-epimerase, EC 5.1.1.7
   LL-2,6-Diaminopimelate ⇌ meso-2,6-Diaminopimelate  (cytosol)
   Genes: Annotated_genome.CDS.300
   Rhea 15396; KEGG R02735; MetaNetX MNXR97143

5. UDP-N-acetylmuramoyl-L-alanyl-D-glutamate:(L)-meso-2,6-diaminoheptanedioate gamma-ligase (ADP-forming), EC 6.3.2.13
   ATP + meso-2,6-Diaminopimelate + UDP-N-acetylmuramoyl-L-alanyl-D-glutamate → ADP + Phosphate + H+ + UDP-N-acetylmuramoyl-L-alanyl-D-gamma-glutamyl-meso-2-6-diaminopimelate  (cytosol)
   Genes: Annotated_genome.CDS.566
   Rhea 23679, 23677; KEGG R02788; MetaNetX MNXR138890, MNXR107722

6. UDP-N-acetylmuramoyl-L-alanyl-D-glutamyl-meso-2,6-diaminoheptanedioate:D-alanyl-D-alanine ligase(ADP-forming), EC 6.3.2.15, 6.3.2.10
   ATP + Ala-Ala + UDP-N-acetylmuramoyl-L-alanyl-D-gamma-glutamyl-meso-2-6-diaminopimelate → ADP + Phosphate + H+ + UDP-N-acetylmuramoyl-L-alanyl-D-glutamyl-6-carboxy-L-lysyl-D-alanyl- D-alanine  (cytosol)
   Genes: Annotated_genome.CDS.565
   Rhea 28377, 28375; KEGG R04617; MetaNetX MNXR139294

7. meso-2,6-diaminoheptanedioate carboxy-lyase (L-lysine-forming), EC 4.1.1.20
   H+ + meso-2,6-Diaminopimelate → CO2 + L-Lysine  (cytosol)
   Genes: Annotated_genome.CDS.601
   Rhea 15104, 15102; KEGG R00451; MetaNetX MNXR97141

8. L-aspartate-4-semialdehyde hydro-lyase [adding pyruvate and cyclizing; (2S,4S)-4-hydroxy-2,3,4,5-tetrahydrodipicolinate-forming], EC 4.3.3.7
   Pyruvate + L-Aspartate4-semialdehyde → H2O + H+ + (2S,4S)-4-Hydroxy-2,3,4,5-tetrahydrodipicolinate  (cytosol)
   Genes: Annotated_genome.CDS.3261 and Annotated_genome.CDS.1932 and Annotated_genome.CDS.3928
   KEGG R10147; MetaNetX MNXR113514

9. 2,3,4,5-tetrahydrodipicolinate:NADP+ 4-oxidoreductase
   H2O + NADP + tetrahydrodipicolinate ⇌ NADPH + H+ + (2S,4S)-4-Hydroxy-2,3,4,5-tetrahydrodipicolinate  (cytosol)
   Genes: Annotated_genome.CDS.1188
   KEGG R04199

10. 2,3,4,5-tetrahydrodipicolinate:NAD+ 4-oxidoreductase, EC 1.17.1.8
   H2O + NAD + tetrahydrodipicolinate ⇌ NADH + H+ + (2S,4S)-4-Hydroxy-2,3,4,5-tetrahydrodipicolinate  (cytosol)
   Genes: Annotated_genome.CDS.1188
   KEGG R04198

11. rxn03012, EC 3.5.99.-
   L-2-Amino-6-oxopimelate → H2O + H+ + tetrahydrodipicolinate  (cytosol)
   Rhea 24800, 24798; KEGG R04336; MetaNetX MNXR139271, MNXR108820

12. Succinyl-CoA:2,3,4,5-tetrahydropyridine-2,6-dicarboxylate N-succinyltransferase, EC 2.3.1.117
   H2O + Succinyl-CoA + tetrahydrodipicolinate → CoA + N-Succinyl-L-2-amino-6-oxopimelate  (cytosol)
   Genes: Annotated_genome.CDS.338
   Rhea 17328; KEGG R04365; MetaNetX MNXR104806, MNXR138858

13. 2,3,4,5-Tetrahydrodipicolinate:NADP+ oxidoreductase, EC 1.3.1.26
   NADP + tetrahydrodipicolinate ⇌ NADPH + H+ + Dihydrodipicolinate  (cytosol)
   Genes: Annotated_genome.CDS.1188
   Rhea 35334; KEGG R04199; MetaNetX MNXR139260, MNXR142020

Genes: Annotated_genome.CDS.300, Annotated_genome.CDS.566, Annotated_genome.CDS.601, Annotated_genome.CDS.558, Annotated_genome.CDS.565, Annotated_genome.CDS.338, Annotated_genome.CDS.1188, Annotated_genome.CDS.1369, Annotated_genome.CDS.476, Annotated_genome.CDS.3809, Annotated_genome.CDS.2170, Annotated_genome.CDS.2169, Annotated_genome.CDS.3261, Annotated_genome.CDS.1932, Annotated_genome.CDS.3928

Subsystem: Lysine biosynthesis